Cardiolipin Biosynthesis CL(18:0/18:0/18:2(9Z,12Z)/20:3(5Z,8Z,11Z)) (SMP0084413, PW085431)

Organism: Caenorhabditis elegans
Category: Metabolite Pathway / Metabolic

Summary:
Cardiolipin (CL) is an important component of the inner mitochondrial membrane where it constitutes about 20% of the total lipid composition. It is essential for the optimal function of numerous enzymes that are involved in mitochondrial energy metabolism (Wikipedia). Cardiolipin biosynthesis occurs mainly in the mitochondria, but there also exists an alternative synthesis route for CDP-diacylglycerol that takes place in the endoplasmic reticulum. This second route may supplement this pathway. All membrane-localized enzymes are coloured dark green in the image. First, dihydroxyacetone phosphate (or glycerone phosphate) from glycolysis is used by the cytosolic enzyme glycerol-3-phosphate dehydrogenase [NAD(+)] to synthesize sn-glycerol 3-phosphate. Second, the mitochondrial outer membrane enzyme glycerol-3-phosphate acyltransferase esterifies an acyl-group to the sn-1 position of sn-glycerol 3-phosphate to form 1-acyl-sn-glycerol 3-phosphate (lysophosphatidic acid or LPA). Third, the enzyme 1-acyl-sn-glycerol-3-phosphate acyltransferase converts LPA into phosphatidic acid (PA or 1,2-diacyl-sn-glycerol 3-phosphate) by esterifying an acyl-group to the sn-2 position of the glycerol backbone. PA is then transferred to the inner mitochondrial membrane to continue cardiolipin synthesis. Fourth, magnesium-dependent phosphatidate cytidylyltransferase catalyzes the conversion of PA into CDP-diacylglycerol. Fifth, CDP-diacylglycerol--glycerol-3-phosphate 3-phosphatidyltransferase synthesizes phosphatidylglycerophosphate (PGP). Sixth, phosphatidylglycerophosphatase and protein-tyrosine phosphatase dephosphorylates PGP to form phosphatidylglycerol (PG). Last, cardiolipin synthase catalyzes the synthesis of cardiolipin by transferring a phosphatidyl group from a second CDP-diacylglycerol to PG.

Proteins:
Probable glycerol-3-phosphate dehydrogenase 2 (gpdh-2, P34517); Probable cardiolipin synthase (CMP-forming) (crls-1, O01916); Uncharacterized protein (F13D11.3, Q19388); CDP-diacylglycerol--glycerol-3-phosphate 3-phosphatidyltransferase (pgs-1, Q9BL79); Phosphatidate cytidylyltransferase (cdgs-1, P53439); Putative 1-acyl-sn-glycerol-3-phosphate acyltransferase acl-1 (acl-1, Q93841); Probable glycerol-3-phosphate acyltransferase, mitochondrial (acl-6, Q22949)

Metabolites:
CDP-DG(18:0/18:0); CDP-DG(18:2(9Z,12Z)/20:3(5Z,8Z,11Z)); CL(18:0/18:0/18:2(9Z,12Z)/20:3(5Z,8Z,11Z)); Coenzyme A; Cytidine monophosphate; Cytidine triphosphate; Dihydroxyacetone phosphate; Glycerol 3-phosphate; Hydrogen Ion; LPA(18:0/0:0); NAD; NADH; PA(18:0/18:0); PG(18:0/18:0); PGP(18:0/18:0); Phosphate; Pyrophosphate; Stearoyl-CoA; Water

Reactions:
1. NADH + Dihydroxyacetone phosphate + Hydrogen Ion => NAD + Glycerol 3-phosphate; catalyst: Glycerol-3-phosphate dehydrogenase [NAD(+)], cytoplasmic (gpdh-2)
2. Stearoyl-CoA + Glycerol 3-phosphate => Coenzyme A + LPA(18:0/0:0); catalyst: Probable glycerol-3-phosphate acyltransferase, mitochondrial (acl-6)
3. Stearoyl-CoA + LPA(18:0/0:0) => Coenzyme A + PA(18:0/18:0); catalyst: Putative 1-acyl-sn-glycerol-3-phosphate acyltransferase acl-1 (acl-1)
4. Transport: PA(18:0/18:0) [Mitochondrial Outer Membrane] => PA(18:0/18:0) [Mitochondrial Inner Membrane]
5. Cytidine triphosphate + PA(18:0/18:0) => Pyrophosphate + CDP-DG(18:0/18:0); catalyst: Phosphatidate cytidylyltransferase (cdgs-1); EC 2.7.7.41
6. CDP-DG(18:0/18:0) + Glycerol 3-phosphate => Cytidine monophosphate + PGP(18:0/18:0); catalyst: CDP-diacylglycerol--glycerol-3-phosphate 3-phosphatidyltransferase (pgs-1); EC 2.7.8.5
7. Water + PGP(18:0/18:0) => PG(18:0/18:0) + Phosphate; catalyst: Uncharacterized protein (F13D11.3)
8. CDP-DG(18:2(9Z,12Z)/20:3(5Z,8Z,11Z)) + PG(18:0/18:0) => CL(18:0/18:0/18:2(9Z,12Z)/20:3(5Z,8Z,11Z)) + Cytidine monophosphate; catalyst: Probable cardiolipin synthase (CMP-forming) (crls-1)

Linked pathways:
Glycolysis via Dihydroxyacetone phosphate

References:
PMID 22409430, PMID 28978773, PMID 26121959, PMID 7906398, PMID 9851916, PMID 24449268